Tetracycline biosynthesis in Streptococcus gallolyticus (strain ATCC 43143 / F-1867)
Subsystem of Path2Models BMID000000142072, a genome-scale metabolic model of Streptococcus gallolyticus (strain ATCC 43143 / F-1867). It holds 1 reaction and 4 genes.
The model assigns no subsystems; reactions are grouped by the KEGG pathway of their KEGG reaction, so a group may be only a fragment of its pathway. Arrows are two-way because the pipeline did not curate directions.

- H(+) + malonyl-CoA(5-) + ADP + phosphate ⇌ acetyl-CoA(4-) + ATP + bicarbonate in the intracellular. Acetyl-CoA:carbon-dioxide ligase (ADP-forming) (EC 6.4.1.2), encoded by SGGB_0369 or SGGB_0371 or SGGB_0372 or SGGB_0373.